# Cardiolipin Biosynthesis CL(18:1(9Z)/14:0/18:4(6Z,9Z,12Z,15Z)/22:6(4Z,7Z,10Z,13Z,16Z,19Z)) (SMP0651821)

Organism: Rattus norvegicus
Category: Metabolite Pathway / Metabolic

## Summary
Cardiolipin (CL) is an important component of the inner mitochondrial membrane where it constitutes about 20% of the total lipid composition. It is essential for the optimal function of numerous enzymes that are involved in mitochondrial energy metabolism (Wikipedia). Cardiolipin biosynthesis occurs mainly in the mitochondria, but there also exists an alternative synthesis route for CDP-diacylglycerol that takes place in the endoplasmic reticulum. This second route may supplement this pathway. All membrane-localized enzymes are coloured dark green in the image. First, dihydroxyacetone phosphate (or glycerone phosphate) from glycolysis is used by the cytosolic enzyme glycerol-3-phosphate dehydrogenase [NAD(+)] to synthesize sn-glycerol 3-phosphate. Second, the mitochondrial outer membrane enzyme glycerol-3-phosphate acyltransferase esterifies an acyl-group to the sn-1 position of sn-glycerol 3-phosphate to form 1-acyl-sn-glycerol 3-phosphate (lysophosphatidic acid or LPA). Third, the enzyme 1-acyl-sn-glycerol-3-phosphate acyltransferase converts LPA into phosphatidic acid (PA or 1,2-diacyl-sn-glycerol 3-phosphate) by esterifying an acyl-group to the sn-2 position of the glycerol backbone. PA is then transferred to the inner mitochondrial membrane to continue cardiolipin synthesis. Fourth, magnesium-dependent phosphatidate cytidylyltransferase catalyzes the conversion of PA into CDP-diacylglycerol. Fifth, CDP-diacylglycerol--glycerol-3-phosphate 3-phosphatidyltransferase synthesizes phosphatidylglycerophosphate (PGP). Sixth, phosphatidylglycerophosphatase and protein-tyrosine phosphatase dephosphorylates PGP to form phosphatidylglycerol (PG). Last, cardiolipin synthase catalyzes the synthesis of cardiolipin by transferring a phosphatidyl group from a second CDP-diacylglycerol to PG. It requires a divalent metal cation cofactor.

## References
PMID 15057822, PMID 22673903, PMID 15489334, PMID 15632090